AGORA2 Streptococcus agalactiae FSL C1 487: Fructose and mannose metabolism
Organism: Streptococcus agalactiae FSL C1 487
16 reactions and 27 genes.

1. ATP:erythritol 4-phosphotransferase
   ATP + Erythritol <-> ADP + D-Erythritol 4-phosphate  (cytosol)
   Genes: WP_017643106.1 or SAG0007_RS118980

2. Fructose-2, 6-Bisphosphate 2-Phosphatase, EC 3.1.3.46
   beta-D-fructofuranose 2,6-bisphosphate(4-) + H2O -> D-Fructose 6-phosphate + phosphate  (cytosol)
   Genes: SAG0007_RS119405

3. ADP:D-fructose-6-phosphate 1-phosphotransferase
   ADP + D-Fructose 6-phosphate <-> AMP + D-Fructose 1,6-bisphosphate + H+  (cytosol)
   Genes: SAG0007_RS116525 or WP_000065863.1

4. ITP:D-fructose-6-phosphate 1-phosphotransferase
   D-Fructose 6-phosphate + ITP(3-) <-> D-Fructose 1,6-bisphosphate + H+ + IDP(3-)  (cytosol)
   Genes: SAG0007_RS117300

5. D-Fructose-6-phosphate D-erythrose-4-phosphate-lyase, EC 4.1.2.22
   D-Fructose 6-phosphate + phosphate -> Acetyl phosphate + D-Erythrose 4-phosphate + H2O  (cytosol)
   Genes: SAG0007_RS120830

6. Mannose-6-Phosphate Isomerase, EC 5.3.1.8
   D-Mannose 6-phosphate <-> D-Fructose 6-phosphate  (cytosol)
   Genes: SAG0007_RS118395 or SAG0007_RS118230 or WP_001294260.1

7. UTP:D-Fructose-6-Phosphate 1-Phosphotransferase
   D-Fructose 6-phosphate + UTP -> D-Fructose 1,6-bisphosphate + H+ + UDP  (cytosol)
   Genes: SAG0007_RS117300

8. Fucokinase, EC 2.7.1.52
   ATP + L-fucose -> ADP + L-Fucose 1-phosphate + H+  (cytosol)
   Genes: WP_000118168.1 or WP_000640761.1 or SAG0007_RS119475 or SAG0007_RS119805

9. Rhamnulose-1-phosphate aldolase, EC 4.1.2.19
   L-Rhamnulose 1-phosphate <-> Dihydroxyacetone phosphate + (S)-lactaldehyde  (cytosol)
   Genes: SAG0007_RS120830

10. D-Fructose 1-Phosphate D-Glyceraldehyde-3-Phosphate-Lyase, EC 4.1.2.13
   D-Fructose 1-phosphate <-> Dihydroxyacetone phosphate + D-Glyceraldehyde  (cytosol)
   Genes: SAG0007_RS116565

11. Triokinase, EC 2.7.1.28
   ATP + D-Glyceraldehyde -> ADP + Glyceraldehyde 3-phosphate + H+  (cytosol)
   Genes: WP_000869900.1 or SAG0007_RS113445 or SAG0007_RS115595 or SAG0007_RS115925 or SAG0007_RS114140

12. salicylaldehyde:NAD+ oxidoreductase
   H2O + NAD+ + Salicylaldehyde <-> 2 H+ + NADH + Salicylic acid, o-Hydroxybenzoic acid  (cytosol)
   Genes: WP_000542446.1 or SAG0007_RS115830

13. xylose isomerase, EC 5.3.1.5
   D-glucose <-> D-Fructose  (cytosol)
   Genes: QOR44_RS02235 or SAG0007_RS118470

14. Hexokinase (D-Fructose:ATP), EC 2.7.1.1, 2.7.1.4
   ATP + D-Fructose -> ADP + D-Fructose 6-phosphate + H+  (cytosol)
   Genes: SAG0007_RS118400 or WP_000164267.1

15. Ketohexokinase, EC 2.7.1.3
   ATP + D-Fructose -> ADP + D-Fructose 1-phosphate + H+  (cytosol)
   Genes: SAG0007_RS115745

16. UTP:D-Tagatose 6-phosphate 1-phosphotransferase
   D-Tagatose 6-phosphate + UTP <-> H+ + D-Tagatose 1,6-biphosphate + UDP  (cytosol)
   Genes: SAG0007_RS117300

Genes: SAG0007_RS116525, WP_000065863.1, WP_017643106.1, SAG0007_RS118980, SAG0007_RS120830, SAG0007_RS116565, SAG0007_RS119405, WP_000118168.1, WP_000640761.1, SAG0007_RS119475, SAG0007_RS119805, SAG0007_RS118400, WP_000164267.1, SAG0007_RS117300, SAG0007_RS115745, SAG0007_RS118395, SAG0007_RS118230, WP_001294260.1, WP_000542446.1, SAG0007_RS115830, WP_000869900.1, SAG0007_RS113445, SAG0007_RS115595, SAG0007_RS115925, SAG0007_RS114140, QOR44_RS02235, SAG0007_RS118470